Purine metabolism in Ligilactobacillus ruminis
Subsystem of Lactobacillus ruminis strain WC1T17 (Tjmoutinho/Lactobacillus), a genome-scale metabolic model of Ligilactobacillus ruminis. It holds 42 reactions and 31 genes.
The model file names no subsystems; reactions are grouped by the subsystem or pathway that their identifiers have in BiGG, VMH, KEGG or MetaCyc, so a group may be only a fragment of its pathway.

1. ATP phosphohydrolase (protein-secreting), EC 3.6.1.15, 3.6.1.3, 3.6.1.5
   H2O + ATP → ADP + Phosphate + H+  (cytosol)
   Genes: 1623_._13_._peg_._1544 or 1623_._13_._peg_._81

2. guanosine-3',5'-bis(diphosphate) 3'-diphosphohydrolase, EC 3.1.7.2
   H2O + Guanosine 3',5'-bis(diphosphate) → PPi + GDP  (cytosol)
   Genes: 1623_._13_._peg_._344

3. ATP:AMP phosphotransferase, EC 2.7.4.3
   ATP + AMP + H+ ⇌ 2 ADP  (cytosol)
   Genes: 1623_._13_._peg_._187

4. 2'-Deoxyguanosine 5'-triphosphate:oxydized-thioredoxin 2'-oxidoreductase, EC 1.17.4.2
   GTP + trdrd → H2O + dGTP + trdox  (cytosol)
   Genes: 1623_._13_._peg_._1390

5. ATP:dGDP phosphotransferase, EC 2.7.4.6
   ATP + dGDP ⇌ ADP + dGTP  (cytosol)
   Genes: 1623_._13_._peg_._104

6. ATP:deoxyguanosine 5'-phosphotransferase, EC 2.7.1.113
   ATP + Deoxyguanosine ⇌ ADP + H+ + dGMP  (cytosol)
   Genes: ((1623_._13_._peg_._1350 or 1623_._13_._peg_._1653) and (1623_._13_._peg_._1350 or 1623_._13_._peg_._1653)) or (1623_._13_._peg_._1350 or 1623_._13_._peg_._1653)

7. ATP:(d)GMP phosphotransferase, EC 2.7.4.12, 2.7.4.8
   ATP + H+ + dGMP ⇌ ADP + dGDP  (cytosol)
   Genes: 1623_._13_._peg_._402 or 1623_._13_._peg_._402

8. Adenosine ribohydrolase, EC 3.2.2.1, 3.2.2.7, 3.2.2.8
   H2O + Adenosine ⇌ D-Ribose + Adenine  (cytosol)
   Genes: 1623_._13_._peg_._1747 or 1623_._13_._peg_._349

9. Xanthosine ribohydrolase, EC 3.2.2.1, 3.2.2.8
   H2O + Xanthosine ⇌ D-Ribose + XAN  (cytosol)
   Genes: 1623_._13_._peg_._1747 or 1623_._13_._peg_._349

10. Inosine ribohydrolase, EC 3.2.2.1, 3.2.2.2, 3.2.2.8
   H2O + Inosine ⇌ D-Ribose + HYXN  (cytosol)
   Genes: 1623_._13_._peg_._1747 or 1623_._13_._peg_._349

11. Guanosine ribohydrolase, EC 3.2.2.1, 3.2.2.8
   H2O + Guanosine ⇌ D-Ribose + Guanine  (cytosol)
   Genes: 1623_._13_._peg_._1747 or 1623_._13_._peg_._349

12. GMP:diphosphate 5-phospho-alpha-D-ribosyltransferase, EC 2.4.2.22, 2.4.2.7, 2.4.2.8
   PRPP + Guanine → PPi + H+ + GMP  (cytosol)
   Genes: 1623_._13_._peg_._237

13. inosine-5'-phosphate:NADP+ oxidoreductase (aminating), EC 1.6.6.8, 1.7.1.7
   NADPH + 2 H+ + GMP → NADP + NH3 + IMP  (cytosol)
   Genes: 1623_._13_._peg_._1376

14. IMP:L-aspartate ligase (GDP-forming), EC 6.3.4.4
   GTP + L-Aspartate + IMP → Phosphate + GDP + 2 H+ + Adenylosuccinate  (cytosol)
   Genes: 1623_._13_._peg_._1675

15. N6-(1,2-dicarboxyethyl)AMP AMP-lyase (fumarate-forming), EC 4.3.2.2
   Adenylosuccinate ⇌ AMP + Fumarate  (cytosol)
   Genes: 1623_._13_._peg_._1347 or 1623_._13_._peg_._1347

16. 1-(5'-Phosphoribosyl)-5-amino-4-(N-succinocarboxamide)-imidazole AMP-lyase, EC 4.3.2.2
   SAICAR ⇌ H+ + Fumarate + AICAR  (cytosol)
   Genes: 1623_._13_._peg_._1347 or 1623_._13_._peg_._1347

17. 10-Formyltetrahydrofolate:5'-phosphoribosyl-5-amino-4-imidazolecarboxamide formyltransferase, EC 2.1.2.3
   10-Formyltetrahydrofolate + AICAR ⇌ Tetrahydrofolate + FAICAR  (cytosol)
   Genes: 1623_._13_._peg_._1338 and 1623_._13_._peg_._1338

18. 10-Formyltetrahydrofolate:5'-phosphoribosylglycinamide formyltransferase, EC 2.1.2.2
   10-Formyltetrahydrofolate + GAR ⇌ H+ + Tetrahydrofolate + N-Formyl-GAR  (cytosol)
   Genes: 1623_._13_._peg_._1339 or 1623_._13_._peg_._1339

19. 5'-Phosphoribosylformylglycinamide:L-glutamine amido-ligase (ADP-forming), EC 6.3.5.3
   H2O + ATP + L-Glutamine + N-Formyl-GAR → ADP + Phosphate + L-Glutamate + H+ + 5'-Phosphoribosylformylglycinamidine  (cytosol)
   Genes: 1623_._13_._peg_._1342 and 1623_._13_._peg_._1343 and 1623_._13_._peg_._1344

20. 2-(Formamido)-N1-(5-phosphoribosyl)acetamidine cyclo-ligase (ADP-forming), EC 6.3.3.1
   ATP + 5'-Phosphoribosylformylglycinamidine ⇌ ADP + Phosphate + H+ + AIR  (cytosol)
   Genes: 1623_._13_._peg_._1340 or 1623_._13_._peg_._1340

21. IMP 1,2-hydrolase (decyclizing), EC 2.1.2.3, 3.5.4.10
   H2O + IMP ⇌ FAICAR  (cytosol)
   Genes: 1623_._13_._peg_._1338 and 1623_._13_._peg_._1338

22. IMP:NAD+ oxidoreductase, EC 1.1.1.205
   H2O + NAD + IMP ⇌ NADH + H+ + XMP  (cytosol)
   Genes: 1623_._13_._peg_._731

23. ATP:GMP phosphotransferase, EC 2.7.4.8
   ATP + H+ + GMP ⇌ ADP + GDP  (cytosol)
   Genes: 1623_._13_._peg_._402 or 1623_._13_._peg_._402

24. IMP:diphosphate phospho-D-ribosyltransferase, EC 2.4.2.8
   PRPP + HYXN → PPi + H+ + IMP  (cytosol)
   Genes: 1623_._13_._peg_._237

25. XMP:pyrophosphate phosphoribosyltransferase, EC 2.4.2.22, 2.4.2.8
   PRPP + XAN → PPi + H+ + XMP  (cytosol)
   Genes: 1623_._13_._peg_._237

26. AMP:diphosphate phospho-D-ribosyltransferase, EC 2.4.2.7, 2.4.2.8
   PRPP + Adenine → PPi + AMP + H+  (cytosol)
   Genes: 1623_._13_._peg_._1258

27. 5-phosphoribosylamine:diphosphate phospho-alpha-D-ribosyltransferase (glutamate-amidating), EC 2.4.2.14
   H2O + L-Glutamine + PRPP → PPi + L-Glutamate + H+ + 5-Phosphoribosylamine  (cytosol)
   Genes: 1623_._13_._peg_._1341

28. 5-Phospho-D-ribosylamine:glycine ligase (ADP-forming), EC 6.3.4.13
   ATP + Glycine + 5-Phosphoribosylamine → ADP + Phosphate + H+ + GAR  (cytosol)
   Genes: 1623_._13_._peg_._1337

29. ATP:GDP phosphotransferase, EC 2.7.4.6
   ATP + GDP ⇌ ADP + GTP  (cytosol)
   Genes: 1623_._13_._peg_._104

30. 1-(5-Phosphoribosyl)-5-amino-4-carboxyimidazole:L-aspartate ligase (ADP-forming), EC 6.3.2.6
   ATP + L-Aspartate + 5'-Phosphoribosyl-4-carboxy-5-aminoimidazole → ADP + Phosphate + H+ + SAICAR  (cytosol)
   Genes: 1623_._13_._peg_._1345 or 1623_._13_._peg_._1340

31. ATP:IDP phosphotransferase, EC 2.7.4.6
   ATP + IDP ⇌ ADP + ITP  (cytosol)
   Genes: 1623_._13_._peg_._104

32. ADPribose ribophosphohydrolase, EC 3.6.1.-, 3.6.1.13, 3.6.1.21
   H2O + ADPribose → AMP + 2 H+ + ribose-5-phosphate  (cytosol)
   Genes: 1623_._13_._peg_._1153

33. ATP:deoxyadenosine 5'-phosphotransferase, EC 2.7.1.76
   ATP + Deoxyadenosine ⇌ ADP + H+ + dAMP  (cytosol)
   Genes: (1623_._13_._peg_._1350 or 1623_._13_._peg_._1653) and (1623_._13_._peg_._1350 or 1623_._13_._peg_._1653)

34. ATP:dAMP phosphotransferase, EC 2.7.4.11, 2.7.4.3
   ATP + H+ + dAMP ⇌ ADP + dADP  (cytosol)
   Genes: 1623_._13_._peg_._187

35. ATP:dADP phosphotransferase, EC 2.7.4.6
   ATP + dADP ⇌ ADP + dATP  (cytosol)
   Genes: 1623_._13_._peg_._104

36. ATP:GTP 3'-diphosphotransferase, EC 2.7.6.5
   ATP + GTP ⇌ AMP + 2 H+ + Guanosine 5'-triphosphate,3'-diphosphate  (cytosol)
   Genes: 1623_._13_._peg_._344 or 1623_._13_._peg_._1383

37. 2',3'-Cyclic AMP 3'-nucleotidohydrolase, EC 3.1.4.16
   H2O + 2',3'-Cyclic AMP → H+ + 3'-AMP  (cytosol)
   Genes: 1623_._13_._peg_._721

38. 2',3'-Cyclic GMP 3'-nucleotidohydrolase, EC 3.1.4.16
   H2O + 2',3'-Cyclic GMP → H+ + Gp  (cytosol)
   Genes: 1623_._13_._peg_._721

39. ATP:carbamate phosphotransferase, EC 2.7.2.2
   ATP + CO2 + NH3 ⇌ ADP + 2 H+ + Carbamoylphosphate  (cytosol)
   Genes: 1623_._13_._peg_._51

40. 5-Hydroxyisourate amidohydrolase, EC 3.5.2.17
   H2O + 5-Hydroxyisourate → H+ + 5-Hydroxy-2-oxo-4-ureido-2,5-dihydro-1H-imidazole-5-carboxylate  (cytosol)
   Genes: 1623_._13_._peg_._879

41. rxn04457
   5-Hydroxy-2-oxo-4-ureido-2,5-dihydro-1H-imidazole-5-carboxylate → CO2 + (R)-Allantoin  (cytosol)

42. 2'-Deoxyadenosine 5'-triphosphate:oxydized-thioredoxin 2'-oxidoreductase, EC 1.17.4.2
   ATP + trdrd → H2O + dATP + trdox  (cytosol)
   Genes: 1623_._13_._peg_._1390